AGORA 1.03 Pseudomonas alcaliphila 34: ROS detoxification
Organism: Pseudomonas alcaliphila 34
3 reactions and 10 genes.

- 2 H+ + 2 superoxide => Hydrogen peroxide + O2 in the cytosol. Superoxide Dismutase (EC 1.15.1.1), encoded by (g.25866.CDS.799 or g.25866.CDS.2747) or g.25866.CDS.3681 or g.25866.CDS.2747.
- Hydrogen peroxide + Reduced thioredoxin => 2 H2O + Oxidized thioredoxin in the cytosol. hydrogen peroxide reductase (thioredoxin) (EC 1.11.1.15, 1.11.1.16), encoded by g.25866.CDS.4155 or g.25866.CDS.3091 or g.25866.CDS.2352.
- 2 Hydrogen peroxide => 2 H2O + O2 in the cytosol. Hydrogen-Peroxide:Hydrogen-Peroxide Oxidoreductase Ec:1.11.1.6, encoded by (g.25866.CDS.2077 or g.25866.CDS.302 or g.25866.CDS.809 or g.25866.CDS.2189) or (g.25866.CDS.302 or g.25866.CDS.2189 or g.25866.CDS.809 or g.25866.CDS.2077).

Genes: g.25866.CDS.799, g.25866.CDS.2747, g.25866.CDS.3681, g.25866.CDS.4155, g.25866.CDS.3091, g.25866.CDS.2352, g.25866.CDS.2077, g.25866.CDS.302, g.25866.CDS.809, g.25866.CDS.2189